Biosynthesis of amino acids - Lysinibacillus pakistanensis
KEGG pathway lpak01230
Organism: Lysinibacillus pakistanensis (Prokaryotes > Bacteria > Bacilli > Lysinibacillus)
Derived from the reference map by orthology, which does not show that the pathway is active here.
Class: Pathway map

This map presents a modular architecture of the biosynthesis pathways of twenty amino acids, which may be viewed as consisting of the core part and its extensions. The core part is the KEGG module for conversion of three-carbon compounds from glyceraldehyde-3P to pyruvate, together with the pathways around serine and glycine. This KEGG module is the most conserved one in the KEGG MODULE database and is found in almost all the completely sequenced genomes. The extensions are the pathways containing the reaction modules RM001, RM033, RM032, and RM002 for biosynthesis of branched-chain amino acids (left) and basic amino acids (bottom), and the pathways for biosynthesis of histidine and aromatic amino acids (top right). It is interesting to note that the so-called essential amino acids that cannot be synthesized in human and other organisms generally appear in these extensions. Furthermore, the bottom extension of basic amino acids appears to be most divergent containing multiple pathways for lysine biosynthesis and multiple gene sets for arginine biosynthesis.

[Methionine biosynthesis, aspartate => homoserine => methionine (module M00017, complete in this genome)]
1. L-Aspartate => 4-Phospho-L-aspartate. ATP + L-Aspartate <=> ADP + 4-Phospho-L-aspartate (R00480, EC 2.7.2.4). Catalysed by aspartate kinase: GDS87_10495, GDS87_17620.
2. 4-Phospho-L-aspartate => L-Aspartate 4-semialdehyde. L-Aspartate 4-semialdehyde + Orthophosphate + NADP+ <=> 4-Phospho-L-aspartate + NADPH + H+ (R02291, EC 1.2.1.11). Catalysed by aspartate-semialdehyde dehydrogenase: GDS87_05640.
3. L-Aspartate 4-semialdehyde => L-Homoserine. L-Homoserine + NAD+ <=> L-Aspartate 4-semialdehyde + NADH + H+ (R01773, EC 1.1.1.3). Catalysed by homoserine dehydrogenase: GDS87_02050. Alternatively: L-Homoserine + NADP+ <=> L-Aspartate 4-semialdehyde + NADPH + H+ (R01775, EC 1.1.1.3). Catalysed by homoserine dehydrogenase: GDS87_02050.
4. L-Homoserine => O-Succinyl-L-homoserine. Succinyl-CoA + L-Homoserine <=> CoA + O-Succinyl-L-homoserine (R01777, EC 2.3.1.46). Catalysed by homoserine O-acetyltransferase/O-succinyltransferase: GDS87_13825; homoserine O-succinyltransferase/O-acetyltransferase: metA (GDS87_12845).
5. O-Succinyl-L-homoserine => L-Cystathionine. O-Succinyl-L-homoserine + L-Cysteine <=> L-Cystathionine + Succinate (R03260, EC 2.5.1.48). Catalysed by cystathionine gamma-synthase: GDS87_14195.
6. From the product of step 3: L-Homoserine => O-Phospho-L-homoserine. ATP + L-Homoserine <=> ADP + O-Phospho-L-homoserine (R01771, EC 2.7.1.39). Catalysed by homoserine kinase: GDS87_22075.
7. O-Phospho-L-homoserine => L-Cystathionine. Reaction R13363. No gene is listed for this step.
8. L-Cystathionine => L-Homocysteine. L-Cystathionine + H2O <=> L-Homocysteine + Ammonia + Pyruvate (R01286, EC 4.4.1.13). Catalysed by cysteine-S-conjugate beta-lyase: GDS87_14200; cysteine-S-conjugate beta-lyase: GDS87_18960.
9. L-Homocysteine => L-Methionine. 5-Methyltetrahydrofolate + L-Homocysteine <=> Tetrahydrofolate + L-Methionine (R00946, EC 2.1.1.13). Catalysed by 5-methyltetrahydrofolate--homocysteine methyltransferase: metH (GDS87_21475); methionine synthase / methylenetetrahydrofolate reductase (NADH): GDS87_21480.

[Histidine biosynthesis, PRPP => histidine (module M00026, complete in this genome)]
1. 5-Phospho-alpha-D-ribose 1-diphosphate => 1-(5-Phospho-D-ribosyl)-ATP. 1-(5-Phospho-D-ribosyl)-ATP + Diphosphate <=> ATP + 5-Phospho-alpha-D-ribose 1-diphosphate (R01071, EC 2.4.2.17). Catalysed by ATP phosphoribosyltransferase: GDS87_19945; ATP phosphoribosyltransferase regulatory subunit: GDS87_19950.
2. 1-(5-Phospho-D-ribosyl)-ATP => Phosphoribosyl-AMP. 1-(5-Phospho-D-ribosyl)-ATP + H2O <=> Phosphoribosyl-AMP + Diphosphate (R04035, EC 3.6.1.31). Catalysed by phosphoribosyl-AMP cyclohydrolase / phosphoribosyl-ATP pyrophosphohydrolase: GDS87_19920.
3. Phosphoribosyl-AMP => 5-(5-Phospho-D-ribosylaminoformimino)-1-(5-phosphoribosyl)-imidazole-4-carboxamide. Phosphoribosyl-AMP + H2O <=> 5-(5-Phospho-D-ribosylaminoformimino)-1-(5-phosphoribosyl)-imidazole-4-carboxamide (R04037, EC 3.5.4.19). Catalysed by phosphoribosyl-AMP cyclohydrolase / phosphoribosyl-ATP pyrophosphohydrolase: GDS87_19920.
4. 5-(5-Phospho-D-ribosylaminoformimino)-1-(5-phosphoribosyl)-imidazole-4-carboxamide <=> N-(5'-Phospho-D-1'-ribulosylformimino)-5-amino-1-(5''-phospho-D-ribosyl)-4-imidazolecarboxamide (R04640, EC 5.3.1.16). Catalysed by phosphoribosylformimino-5-aminoimidazole carboxamide ribotide isomerase: hisA (GDS87_16705).
5. N-(5'-Phospho-D-1'-ribulosylformimino)-5-amino-1-(5''-phospho-D-ribosyl)-4-imidazolecarboxamide => D-erythro-1-(Imidazol-4-yl)glycerol 3-phosphate. N-(5'-Phospho-D-1'-ribulosylformimino)-5-amino-1-(5''-phospho-D-ribosyl)-4-imidazolecarboxamide + L-Glutamine <=> D-erythro-1-(Imidazol-4-yl)glycerol 3-phosphate + 1-(5'-Phosphoribosyl)-5-amino-4-imidazolecarboxamide + L-Glutamate (R04558, EC 4.3.2.10). Catalysed by imidazole glycerol-phosphate synthase subunit HisF: hisF (GDS87_19925); imidazole glycerol-phosphate synthase subunit HisH: hisH (GDS87_19930).
6. D-erythro-1-(Imidazol-4-yl)glycerol 3-phosphate => 3-(Imidazol-4-yl)-2-oxopropyl phosphate. D-erythro-1-(Imidazol-4-yl)glycerol 3-phosphate <=> 3-(Imidazol-4-yl)-2-oxopropyl phosphate + H2O (R03457, EC 4.2.1.19). Catalysed by imidazoleglycerol-phosphate dehydratase: hisB (GDS87_19935).
7. 3-(Imidazol-4-yl)-2-oxopropyl phosphate => L-Histidinol phosphate. L-Histidinol phosphate + 2-Oxoglutarate <=> 3-(Imidazol-4-yl)-2-oxopropyl phosphate + L-Glutamate (R03243, EC 2.6.1.9). Catalysed by histidinol-phosphate aminotransferase: GDS87_07530.
8. L-Histidinol phosphate => L-Histidinol. L-Histidinol phosphate + H2O <=> L-Histidinol + Orthophosphate (R03013, EC 3.1.3.15). Catalysed by histidinol-phosphatase (PHP family): GDS87_05825, hisJ (GDS87_18100).
9. L-Histidinol => L-Histidinal. L-Histidinol + NAD+ <=> L-Histidinal + NADH + H+ (R03012, EC 1.1.1.23). Catalysed by histidinol dehydrogenase: hisD (GDS87_19940).
10. L-Histidinal => L-Histidine. L-Histidinal + H2O + NAD+ <=> L-Histidine + NADH + H+ (R01163, EC 1.1.1.23). Catalysed by histidinol dehydrogenase: hisD.

[Lysine biosynthesis, DAP dehydrogenase pathway, aspartate => lysine (module M00526, complete in this genome)]
1. L-Aspartate => 4-Phospho-L-aspartate. Reaction R00480 (GDS87_10495, GDS87_17620), as in step 1 of module M00017.
2. 4-Phospho-L-aspartate => L-Aspartate 4-semialdehyde. Reaction R02291 (GDS87_05640), as in step 2 of module M00017.
3. L-Aspartate 4-semialdehyde => (2S,4S)-4-Hydroxy-2,3,4,5-tetrahydrodipicolinate. L-Aspartate 4-semialdehyde + Pyruvate <=> (2S,4S)-4-Hydroxy-2,3,4,5-tetrahydrodipicolinate + H2O (R10147, EC 4.3.3.7). Catalysed by 4-hydroxy-tetrahydrodipicolinate synthase: dapA (GDS87_01275), dapA (GDS87_05645).
4. (2S,4S)-4-Hydroxy-2,3,4,5-tetrahydrodipicolinate => 2,3,4,5-Tetrahydrodipicolinate. 2,3,4,5-Tetrahydrodipicolinate + NAD+ + H2O <=> (2S,4S)-4-Hydroxy-2,3,4,5-tetrahydrodipicolinate + NADH + H+ (R04198, EC 1.17.1.8). Catalysed by 4-hydroxy-tetrahydrodipicolinate reductase: GDS87_07595. Alternatively: 2,3,4,5-Tetrahydrodipicolinate + NADP+ + H2O <=> (2S,4S)-4-Hydroxy-2,3,4,5-tetrahydrodipicolinate + NADPH + H+ (R04199, EC 1.17.1.8). Catalysed by 4-hydroxy-tetrahydrodipicolinate reductase: GDS87_07595.
5. 2,3,4,5-Tetrahydrodipicolinate => L-2-Amino-6-oxoheptanedioate. L-2-Amino-6-oxoheptanedioate <=> 2,3,4,5-Tetrahydrodipicolinate + H2O (R04336). Non-enzymatic.
6. L-2-Amino-6-oxoheptanedioate => meso-2,6-Diaminoheptanedioate. meso-2,6-Diaminoheptanedioate + NADP+ + H2O <=> L-2-Amino-6-oxoheptanedioate + Ammonia + NADPH + H+ (R02755, EC 1.4.1.16). Catalysed by diaminopimelate dehydrogenase: GDS87_12910.
7. meso-2,6-Diaminoheptanedioate => L-Lysine. meso-2,6-Diaminoheptanedioate <=> L-Lysine + CO2 (R00451, EC 4.1.1.20). Catalysed by diaminopimelate decarboxylase: lysA (GDS87_06245).

[Shikimate pathway, phosphoenolpyruvate + erythrose-4P => chorismate (module M00022, complete in this genome)]
1. Phosphoenolpyruvate + D-Erythrose 4-phosphate => 2-Dehydro-3-deoxy-D-arabino-heptonate 7-phosphate. Phosphoenolpyruvate + D-Erythrose 4-phosphate + H2O <=> 2-Dehydro-3-deoxy-D-arabino-heptonate 7-phosphate + Orthophosphate (R01826, EC 2.5.1.54). Catalysed by 3-deoxy-7-phosphoheptulonate synthase / chorismate mutase: aroF (GDS87_18225).
2. 2-Dehydro-3-deoxy-D-arabino-heptonate 7-phosphate => 3-Dehydroquinate. 2-Dehydro-3-deoxy-D-arabino-heptonate 7-phosphate <=> 3-Dehydroquinate + Orthophosphate (R03083, EC 4.2.3.4). Catalysed by 3-dehydroquinate synthase: GDS87_07520.
3. 3-Dehydroquinate => 3-Dehydroshikimate. 3-Dehydroquinate <=> 3-Dehydroshikimate + H2O (R03084, EC 4.2.1.10). Catalysed by 3-dehydroquinate dehydratase II: aroQ (GDS87_15285).
4. 3-Dehydroshikimate => Shikimate. Shikimate + NADP+ <=> 3-Dehydroshikimate + NADPH + H+ (R02413, EC 1.1.1.25). Catalysed by shikimate dehydrogenase: aroE (GDS87_16550).
5. Shikimate => Shikimate 3-phosphate. ATP + Shikimate <=> ADP + Shikimate 3-phosphate (R02412, EC 2.7.1.71). Catalysed by shikimate kinase: GDS87_15585.
6. Shikimate 3-phosphate => 5-O-(1-Carboxyvinyl)-3-phosphoshikimate. Phosphoenolpyruvate + Shikimate 3-phosphate <=> Orthophosphate + 5-O-(1-Carboxyvinyl)-3-phosphoshikimate (R03460, EC 2.5.1.19). Catalysed by 3-phosphoshikimate 1-carboxyvinyltransferase: aroA (GDS87_07540).
7. 5-O-(1-Carboxyvinyl)-3-phosphoshikimate => Chorismate. 5-O-(1-Carboxyvinyl)-3-phosphoshikimate <=> Chorismate + Orthophosphate (R01714, EC 4.2.3.5). Catalysed by chorismate synthase: aroC (GDS87_07515).

[Glycolysis, core module involving three-carbon compounds (module M00002, complete in this genome)]
1. Glycerone phosphate <=> D-Glyceraldehyde 3-phosphate. D-Glyceraldehyde 3-phosphate <=> Glycerone phosphate (R01015, EC 5.3.1.1). Catalysed by triosephosphate isomerase (TIM): GDS87_19795.
2. D-Glyceraldehyde 3-phosphate <=> 3-Phospho-D-glyceroyl phosphate. D-Glyceraldehyde 3-phosphate + Orthophosphate + NAD+ <=> 3-Phospho-D-glyceroyl phosphate + NADH + H+ (R01061, EC 1.2.1.12, 1.2.1.59). Catalysed by glyceraldehyde 3-phosphate dehydrogenase (phosphorylating): gap (GDS87_19805); glyceraldehyde-3-phosphate dehydrogenase (NAD(P)+) (phosphorylating): GDS87_17880. Alternatively: D-Glyceraldehyde 3-phosphate + Orthophosphate + NADP+ <=> 3-Phospho-D-glyceroyl phosphate + NADPH + H+ (R01063, EC 1.2.1.59). Catalysed by glyceraldehyde-3-phosphate dehydrogenase (NAD(P)+) (phosphorylating): GDS87_17880.
3. 3-Phospho-D-glyceroyl phosphate <=> 3-Phospho-D-glycerate. ATP + 3-Phospho-D-glycerate <=> ADP + 3-Phospho-D-glyceroyl phosphate (R01512, EC 2.7.2.3). Catalysed by phosphoglycerate kinase: pgk (GDS87_19800).
4. 3-Phospho-D-glycerate <=> 2-Phospho-D-glycerate. 2-Phospho-D-glycerate <=> 3-Phospho-D-glycerate (R01518, EC 5.4.2.11, 5.4.2.12). Catalysed by 2,3-bisphosphoglycerate-dependent phosphoglycerate mutase: GDS87_14575, GDS87_15405; 2,3-bisphosphoglycerate-independent phosphoglycerate mutase: GDS87_19790.
5. 2-Phospho-D-glycerate <=> Phosphoenolpyruvate. 2-Phospho-D-glycerate <=> Phosphoenolpyruvate + H2O (R00658, EC 4.2.1.11). Catalysed by enolase 1/2/3: GDS87_19785.
6. Phosphoenolpyruvate => Pyruvate. ATP + Pyruvate <=> ADP + Phosphoenolpyruvate (R00200, EC 2.7.1.40). Catalysed by pyruvate kinase: pyk (GDS87_17970).

[Tryptophan biosynthesis, chorismate => tryptophan (module M00023, complete in this genome)]
1. Chorismate => Anthranilate. Chorismate + Ammonia <=> Anthranilate + Pyruvate + H2O (R00985, EC 4.1.3.27). Catalysed by anthranilate synthase component I: trpE (GDS87_15690); anthranilate synthase component II: GDS87_15685. Alternatively: Chorismate + L-Glutamine <=> Anthranilate + Pyruvate + L-Glutamate (R00986, EC 4.1.3.27). Catalysed by anthranilate synthase component I: trpE; anthranilate synthase component II: GDS87_15685.
2. Anthranilate => N-(5-Phospho-D-ribosyl)anthranilate. N-(5-Phospho-D-ribosyl)anthranilate + Diphosphate <=> Anthranilate + 5-Phospho-alpha-D-ribose 1-diphosphate (R01073, EC 2.4.2.18). Catalysed by anthranilate phosphoribosyltransferase: trpD (GDS87_16925).
3. N-(5-Phospho-D-ribosyl)anthranilate <=> 1-(2-Carboxyphenylamino)-1-deoxy-D-ribulose 5-phosphate (R03509, EC 5.3.1.24). Catalysed by phosphoribosylanthranilate isomerase: GDS87_16915.
4. 1-(2-Carboxyphenylamino)-1-deoxy-D-ribulose 5-phosphate => Indoleglycerol phosphate. 1-(2-Carboxyphenylamino)-1-deoxy-D-ribulose 5-phosphate <=> Indoleglycerol phosphate + CO2 + H2O (R03508, EC 4.1.1.48). Catalysed by indole-3-glycerol phosphate synthase: trpC (GDS87_16920).
5. Indoleglycerol phosphate => L-Tryptophan. L-Serine + Indoleglycerol phosphate <=> L-Tryptophan + D-Glyceraldehyde 3-phosphate + H2O (R02722, EC 4.2.1.20). Catalysed by tryptophan synthase alpha chain: GDS87_16905; tryptophan synthase beta chain: trpB (GDS87_02495), trpB (GDS87_16910).

[Ornithine biosynthesis, glutamate => ornithine (module M00028, complete in this genome)]
1. L-Glutamate => N-Acetyl-L-glutamate. Acetyl-CoA + L-Glutamate <=> CoA + N-Acetyl-L-glutamate (R00259, EC 2.3.1.1). Catalysed by glutamate N-acetyltransferase / amino-acid N-acetyltransferase: argJ (GDS87_18185).
2. N-Acetyl-L-glutamate => N-Acetyl-L-glutamate 5-phosphate. ATP + N-Acetyl-L-glutamate <=> ADP + N-Acetyl-L-glutamate 5-phosphate (R02649, EC 2.7.2.8). Catalysed by acetylglutamate kinase: argB (GDS87_18180).
3. N-Acetyl-L-glutamate 5-phosphate => N-Acetyl-L-glutamate 5-semialdehyde. N-Acetyl-L-glutamate 5-semialdehyde + Orthophosphate + NADP+ <=> N-Acetyl-L-glutamate 5-phosphate + NADPH + H+ (R03443, EC 1.2.1.38). Catalysed by N-acetyl-gamma-glutamyl-phosphate reductase: GDS87_18190.
4. N-Acetyl-L-glutamate 5-semialdehyde => N-Acetylornithine. N-Acetylornithine + 2-Oxoglutarate <=> N-Acetyl-L-glutamate 5-semialdehyde + L-Glutamate (R02283, EC 2.6.1.11). Catalysed by acetylornithine/N-succinyldiaminopimelate aminotransferase: GDS87_18175.
5. N-Acetylornithine => L-Ornithine. N-Acetylornithine + L-Glutamate <=> L-Ornithine + N-Acetyl-L-glutamate (R02282, EC 2.3.1.35). Catalysed by glutamate N-acetyltransferase / amino-acid N-acetyltransferase: argJ.

[Pentose phosphate pathway, non-oxidative phase, fructose-6P => ribose-5P (module M00007, complete in this genome)]
1. D-Fructose 6-phosphate + D-Glyceraldehyde 3-phosphate <=> D-Erythrose 4-phosphate + D-Xylulose 5-phosphate (R01067, EC 2.2.1.1). Catalysed by transketolase: tkt (GDS87_06105).
2. D-Erythrose 4-phosphate + D-Fructose 6-phosphate <=> Sedoheptulose 7-phosphate + D-Glyceraldehyde 3-phosphate. Sedoheptulose 7-phosphate + D-Glyceraldehyde 3-phosphate <=> D-Erythrose 4-phosphate + D-Fructose 6-phosphate (R08575, EC 2.2.1.2). Catalysed by transaldolase: fsa (GDS87_02800).
3. Sedoheptulose 7-phosphate + D-Glyceraldehyde 3-phosphate <=> D-Ribose 5-phosphate + D-Xylulose 5-phosphate (R01641, EC 2.2.1.1). Catalysed by transketolase: tkt.
4. D-Xylulose 5-phosphate <=> D-Ribulose 5-phosphate. D-Ribulose 5-phosphate <=> D-Xylulose 5-phosphate (R01529, EC 5.1.3.1). Catalysed by ribulose-phosphate 3-epimerase: GDS87_05090.
5. D-Ribulose 5-phosphate <=> D-Ribose 5-phosphate. D-Ribose 5-phosphate <=> D-Ribulose 5-phosphate (R01056, EC 5.3.1.6). Catalysed by ribose 5-phosphate isomerase B: rpiB (GDS87_02895).

[Serine biosynthesis, glycerate-3P => serine (module M00020, complete in this genome)]
1. 3-Phospho-D-glycerate <=> 3-Phosphonooxypyruvate. 3-Phospho-D-glycerate + NAD+ <=> 3-Phosphonooxypyruvate + NADH + H+ (R01513, EC 1.1.1.95). Catalysed by D-3-phosphoglycerate dehydrogenase / 2-oxoglutarate reductase: GDS87_01270, GDS87_20200.
2. 3-Phosphonooxypyruvate <=> O-Phospho-L-serine. O-Phospho-L-serine + 2-Oxoglutarate <=> 3-Phosphonooxypyruvate + L-Glutamate (R04173, EC 2.6.1.52). Catalysed by phosphoserine aminotransferase: serC (GDS87_15875).
3. O-Phospho-L-serine => L-Serine. O-Phospho-L-serine + H2O <=> L-Serine + Orthophosphate (R00582, EC 3.1.3.3). Catalysed by phosphoserine phosphatase: GDS87_20265.

[Citrate cycle, first carbon oxidation, oxaloacetate => 2-oxoglutarate (module M00010, complete in this genome)]
1. Oxaloacetate + Acetyl-CoA => Citrate. Citrate + CoA <=> Acetyl-CoA + H2O + Oxaloacetate (R00351, EC 2.3.3.1, 2.3.3.5). Catalysed by citrate synthase: citZ (GDS87_17955).
2. Citrate => Isocitrate. Citrate <=> cis-Aconitate + H2O (R01325, EC 4.2.1.3). Catalysed by aconitate hydratase: acnA (GDS87_13055). Then: Isocitrate <=> cis-Aconitate + H2O (R01900, EC 4.2.1.3). Catalysed by aconitate hydratase: acnA. Alternatively: Citrate <=> Isocitrate (R01324, EC 4.2.1.3). Catalysed by aconitate hydratase: acnA.
3. Isocitrate => 2-Oxoglutarate. Isocitrate + NADP+ <=> Oxalosuccinate + NADPH + H+ (R01899, EC 1.1.1.42). Catalysed by isocitrate dehydrogenase: GDS87_17950. Then: Oxalosuccinate <=> 2-Oxoglutarate + CO2 (R00268, EC 1.1.1.42). Catalysed by isocitrate dehydrogenase: GDS87_17950. Alternatively: Isocitrate + NADP+ <=> 2-Oxoglutarate + CO2 + NADPH + H+ (R00267, EC 1.1.1.42). Catalysed by isocitrate dehydrogenase: GDS87_17950.

[Proline biosynthesis, glutamate => proline (module M00015, complete in this genome)]
1. L-Glutamate => L-Glutamyl 5-phosphate. ATP + L-Glutamate <=> ADP + L-Glutamyl 5-phosphate (R00239, EC 2.7.2.11). Catalysed by glutamate 5-kinase: GDS87_09110.
2. L-Glutamyl 5-phosphate => L-Glutamate 5-semialdehyde. L-Glutamate 5-semialdehyde + Orthophosphate + NADP+ <=> L-Glutamyl 5-phosphate + NADPH + H+ (R03313, EC 1.2.1.41). Catalysed by glutamate-5-semialdehyde dehydrogenase: GDS87_09105.
3. L-Glutamate 5-semialdehyde => (S)-1-Pyrroline-5-carboxylate. L-Glutamate 5-semialdehyde <=> (S)-1-Pyrroline-5-carboxylate + H2O (R03314). Non-enzymatic.
4. (S)-1-Pyrroline-5-carboxylate => L-Proline. L-Proline + NADP+ <=> (S)-1-Pyrroline-5-carboxylate + NADPH + H+ (R01251, EC 1.5.1.2). Catalysed by pyrroline-5-carboxylate reductase: proC (GDS87_14405), proC (GDS87_15825).

[Arginine biosynthesis, ornithine => arginine (module M00844, complete in this genome)]
1. Carbamoyl phosphate + L-Ornithine => L-Citrulline. Carbamoyl phosphate + L-Ornithine <=> Orthophosphate + L-Citrulline (R01398, EC 2.1.3.3). Catalysed by ornithine carbamoyltransferase: argF (GDS87_17800).
2. L-Citrulline + L-Aspartate => N-(L-Arginino)succinate. ATP + L-Citrulline + L-Aspartate <=> AMP + Diphosphate + N-(L-Arginino)succinate (R01954, EC 6.3.4.5). Catalysed by argininosuccinate synthase: GDS87_14375.
3. N-(L-Arginino)succinate => L-Arginine + Fumarate. N-(L-Arginino)succinate <=> Fumarate + L-Arginine (R01086, EC 4.3.2.1). Catalysed by argininosuccinate lyase: argH (GDS87_00725), argH (GDS87_14370).

[Cysteine biosynthesis, serine => cysteine (module M00021, complete in this genome)]
1. L-Serine => O-Acetyl-L-serine. L-Serine + Acetyl-CoA <=> O-Acetyl-L-serine + CoA (R00586, EC 2.3.1.30). Catalysed by serine O-acetyltransferase: cysE (GDS87_23625).
2. O-Acetyl-L-serine + Hydrogen sulfide => L-Cysteine. O-Acetyl-L-serine + Hydrogen sulfide <=> L-Cysteine + Acetate (R00897, EC 2.5.1.47). Catalysed by cysteine synthase: cysK (GDS87_00515), GDS87_16325.

[Valine/isoleucine biosynthesis, pyruvate => valine / 2-oxobutanoate => isoleucine (module M00019, partly present)]
1. Pyruvate => (S)-2-Acetolactate. (S)-2-Acetolactate + CO2 <=> 2 Pyruvate (R00226, EC 2.2.1.6). Catalysed by acetolactate synthase I/II/III large subunit: ilvB (GDS87_14155); acetolactate synthase I/III small subunit: ilvN (GDS87_14150).
2. (S)-2-Acetolactate <=> 3-Hydroxy-3-methyl-2-oxobutanoic acid (R05071, EC 1.1.1.86). Catalysed by ketol-acid reductoisomerase: ilvC (GDS87_14145).
3. 3-Hydroxy-3-methyl-2-oxobutanoic acid => (R)-2,3-Dihydroxy-3-methylbutanoate. (R)-2,3-Dihydroxy-3-methylbutanoate + NADP+ <=> 3-Hydroxy-3-methyl-2-oxobutanoic acid + NADPH + H+ (R04440, EC 1.1.1.86). Catalysed by ketol-acid reductoisomerase: ilvC.
* Alternative to steps 2-3: (S)-2-Acetolactate => (R)-2,3-Dihydroxy-3-methylbutanoate. (R)-2,3-Dihydroxy-3-methylbutanoate + NADP+ <=> (S)-2-Acetolactate + NADPH + H+ (R04439, EC 1.1.1.86). Catalysed by ketol-acid reductoisomerase: ilvC.
4. (R)-2,3-Dihydroxy-3-methylbutanoate => 3-Methyl-2-oxobutanoic acid. (R)-2,3-Dihydroxy-3-methylbutanoate <=> 3-Methyl-2-oxobutanoic acid + H2O (R04441, EC 4.2.1.9). Catalysed by dihydroxy-acid dehydratase: ilvD (GDS87_14160).
5. 3-Methyl-2-oxobutanoic acid <=> L-Valine. Reaction R01214. No gene is listed for this step.
6. New starting compound: 2-Oxobutanoate => (S)-2-Aceto-2-hydroxybutanoate. Pyruvate + 2-Oxobutanoate <=> (S)-2-Aceto-2-hydroxybutanoate + CO2 (R08648, EC 2.2.1.6). Catalysed by acetolactate synthase I/II/III large subunit: ilvB; acetolactate synthase I/III small subunit: ilvN.
7. (S)-2-Aceto-2-hydroxybutanoate <=> (R)-3-Hydroxy-3-methyl-2-oxopentanoate (R05069, EC 1.1.1.86). Catalysed by ketol-acid reductoisomerase: ilvC.
8. (R)-3-Hydroxy-3-methyl-2-oxopentanoate => (R)-2,3-Dihydroxy-3-methylpentanoate. (R)-2,3-Dihydroxy-3-methylpentanoate + NADP+ <=> (R)-3-Hydroxy-3-methyl-2-oxopentanoate + NADPH + H+ (R05068, EC 1.1.1.86). Catalysed by ketol-acid reductoisomerase: ilvC.
9. (R)-2,3-Dihydroxy-3-methylpentanoate => (S)-3-Methyl-2-oxopentanoic acid. (R)-2,3-Dihydroxy-3-methylpentanoate <=> (S)-3-Methyl-2-oxopentanoic acid + H2O (R05070, EC 4.2.1.9). Catalysed by dihydroxy-acid dehydratase: ilvD.
10. (S)-3-Methyl-2-oxopentanoic acid <=> L-Isoleucine. Reaction R02199. No gene is listed for this step.

[Lysine biosynthesis, succinyl-DAP pathway, aspartate => lysine (module M00016, partly present)]
1. L-Aspartate => 4-Phospho-L-aspartate. Reaction R00480 (GDS87_10495, GDS87_17620), as in step 1 of module M00017.
2. 4-Phospho-L-aspartate => L-Aspartate 4-semialdehyde. Reaction R02291 (GDS87_05640), as in step 2 of module M00017.
3. L-Aspartate 4-semialdehyde => (2S,4S)-4-Hydroxy-2,3,4,5-tetrahydrodipicolinate. Reaction R10147 (dapA), as in step 3 of module M00526.
4. (2S,4S)-4-Hydroxy-2,3,4,5-tetrahydrodipicolinate => 2,3,4,5-Tetrahydrodipicolinate. Reaction R04198 (GDS87_07595), as in step 4 of module M00526. Alternatively: Reaction R04199 (GDS87_07595), as in step 4 of module M00526.
5. 2,3,4,5-Tetrahydrodipicolinate => N-Succinyl-2-L-amino-6-oxoheptanedioate. Reaction R04365. No gene is listed for this step.
6. N-Succinyl-2-L-amino-6-oxoheptanedioate => N-Succinyl-LL-2,6-diaminoheptanedioate. N-Succinyl-LL-2,6-diaminoheptanedioate + 2-Oxoglutarate <=> N-Succinyl-2-L-amino-6-oxoheptanedioate + L-Glutamate (R04475, EC 2.6.1.17). Catalysed by acetylornithine/N-succinyldiaminopimelate aminotransferase: GDS87_18175.
7. N-Succinyl-LL-2,6-diaminoheptanedioate => LL-2,6-Diaminoheptanedioate. N-Succinyl-LL-2,6-diaminoheptanedioate + H2O <=> Succinate + LL-2,6-Diaminoheptanedioate (R02734, EC 3.5.1.18). Catalysed by succinyl-diaminopimelate desuccinylase: GDS87_09875, pepV (GDS87_18315), GDS87_18505.
8. LL-2,6-Diaminoheptanedioate => meso-2,6-Diaminoheptanedioate. Reaction R02735. No gene is listed for this step.
9. meso-2,6-Diaminoheptanedioate => L-Lysine. Reaction R00451 (lysA), as in step 7 of module M00526.

[Phenylalanine biosynthesis, chorismate => phenylpyruvate => phenylalanine (module M00024, partly present)]
1. Chorismate <=> Prephenate (R01715, EC 5.4.99.5). Catalysed by chorismate mutase: aroH (GDS87_07525); chorismate mutase: GDS87_17020; 3-deoxy-7-phosphoheptulonate synthase / chorismate mutase: aroF.
2. Prephenate => Phenylpyruvate. Prephenate <=> Phenylpyruvate + H2O + CO2 (R01373, EC 4.2.1.51). Catalysed by prephenate dehydratase: pheA (GDS87_17015).
3. Phenylpyruvate => L-Phenylalanine. L-Phenylalanine + 2-Oxoglutarate <=> Phenylpyruvate + L-Glutamate (R00694, EC 2.6.1.1, 2.6.1.9). Catalysed by aspartate aminotransferase: GDS87_07915; histidinol-phosphate aminotransferase: GDS87_07530.

[Tyrosine biosynthesis, chorismate => HPP => tyrosine (module M00025, partly present)]
1. Chorismate => Prephenate. Reaction R01715 (aroH, GDS87_17020, aroF), as in step 1 of module M00024.
2. Prephenate => 3-(4-Hydroxyphenyl)pyruvate. Prephenate + NAD+ <=> 3-(4-Hydroxyphenyl)pyruvate + CO2 + NADH + H+ (R01728, EC 1.3.1.12). Catalysed by prephenate dehydrogenase: GDS87_07535.
3. 3-(4-Hydroxyphenyl)pyruvate => L-Tyrosine. L-Tyrosine + 2-Oxoglutarate <=> 3-(4-Hydroxyphenyl)pyruvate + L-Glutamate (R00734, EC 2.6.1.1, 2.6.1.9). Catalysed by aspartate aminotransferase: GDS87_07915; histidinol-phosphate aminotransferase: GDS87_07530.

[Isoleucine biosynthesis, pyruvate => 2-oxobutanoate (module M00535, partly present)]
1. Pyruvate => (R)-2-Methylmalate. Reaction R07399. No gene is listed for this step.
2. (R)-2-Methylmalate => 2-Methylmaleate. (R)-2-Methylmalate <=> 2-Methylmaleate + H2O (R03896, EC 4.2.1.35). Catalysed by 3-isopropylmalate/(R)-2-methylmalate dehydratase large subunit: leuC (GDS87_14135); 3-isopropylmalate/(R)-2-methylmalate dehydratase small subunit: leuD (GDS87_14130).
3. 2-Methylmaleate => D-erythro-3-Methylmalate. 2-Methylmaleate + H2O <=> D-erythro-3-Methylmalate (R03898, EC 4.2.1.35). Catalysed by 3-isopropylmalate/(R)-2-methylmalate dehydratase large subunit: leuC; 3-isopropylmalate/(R)-2-methylmalate dehydratase small subunit: leuD.
4. D-erythro-3-Methylmalate => 2-Oxobutanoate. 2-Oxobutanoate + CO2 + NADH + H+ <=> D-erythro-3-Methylmalate + NAD+ (R00994, EC 1.1.1.85). Catalysed by 3-isopropylmalate dehydrogenase: leuB (GDS87_14140).

[Cysteine biosynthesis, methionine => cysteine (module M00609, partly present)]
1. L-Methionine => S-Adenosyl-L-methionine. Orthophosphate + Diphosphate + S-Adenosyl-L-methionine <=> ATP + L-Methionine + H2O (R00177, EC 2.5.1.6). Catalysed by S-adenosylmethionine synthetase: GDS87_18470.
2. S-Adenosyl-L-methionine => S-Adenosyl-L-homocysteine. Reaction R10404. No gene is listed for this step.
3. S-Adenosyl-L-homocysteine => S-Ribosyl-L-homocysteine. S-Adenosyl-L-homocysteine + H2O <=> S-Ribosyl-L-homocysteine + Adenine (R00194, EC 3.2.2.9). Catalysed by adenosylhomocysteine nucleosidase: mtnN (GDS87_16585).
4. S-Ribosyl-L-homocysteine => L-Homocysteine. S-Ribosyl-L-homocysteine <=> (S)-4,5-Dihydroxypentane-2,3-dione + L-Homocysteine (R01291, EC 4.4.1.21). Catalysed by S-ribosylhomocysteine lyase: GDS87_06160.
5. L-Homocysteine => L-Cystathionine. Reaction R10305. No gene is listed for this step.
6. L-Cystathionine => L-Cysteine. Reaction R01001. No gene is listed for this step.

[Formaldehyde assimilation, ribulose monophosphate pathway (module M00345, partly present)]
1. D-Ribulose 5-phosphate + Formaldehyde <=> D-arabino-Hex-3-ulose 6-phosphate. Reaction R05338. No gene is listed for this step.
2. D-arabino-Hex-3-ulose 6-phosphate <=> D-Fructose 6-phosphate. Reaction R05339. No gene is listed for this step.
3. D-Fructose 6-phosphate <=> D-Fructose 1,6-bisphosphate. ATP + D-Fructose 6-phosphate <=> ADP + D-Fructose 1,6-bisphosphate (R00756, EC 2.7.1.11). Catalysed by 6-phosphofructokinase 1: pfkA (GDS87_17975).
4. D-Fructose 1,6-bisphosphate <=> D-Glyceraldehyde 3-phosphate. D-Fructose 1,6-bisphosphate <=> Glycerone phosphate + D-Glyceraldehyde 3-phosphate (R01068, EC 4.1.2.13). Catalysed by fructose-bisphosphate aldolase, class II: GDS87_02795.

[Further reactions]
* 2,3,4,5-Tetrahydrodipicolinate => LL-2,6-Diaminoheptanedioate. LL-2,6-Diaminoheptanedioate + 2-Oxoglutarate <=> 2,3,4,5-Tetrahydrodipicolinate + L-Glutamate + H2O (R07613, EC 2.6.1.83). Catalysed by LL-diaminopimelate aminotransferase: GDS87_12280.
* L-Threonine => 2-Oxobutanoate. L-Threonine <=> 2-Oxobutanoate + Ammonia (R00996, EC 4.3.1.19). Catalysed by threonine dehydratase: ilvA (GDS87_02540).
* L-Arginine => L-Ornithine + Urea. L-Arginine + H2O <=> L-Ornithine + Urea (R00551, EC 3.5.3.1). Catalysed by arginase: rocF (GDS87_08445), rocF (GDS87_23225).
* O-Phospho-L-homoserine => L-Threonine. O-Phospho-L-homoserine + H2O <=> L-Threonine + Orthophosphate (R01466, EC 4.2.3.1). Catalysed by threonine synthase: GDS87_22070.
* L-Arogenate => L-Phenylalanine. L-Arogenate <=> L-Phenylalanine + H2O + CO2 (R00691, EC 4.2.1.51). Catalysed by prephenate dehydratase: pheA.
* D-Ribose 5-phosphate => 5-Phospho-alpha-D-ribose 1-diphosphate. ATP + D-Ribose 5-phosphate <=> AMP + 5-Phospho-alpha-D-ribose 1-diphosphate (R01049, EC 2.7.6.1). Catalysed by ribose-phosphate pyrophosphokinase: GDS87_00390.
* Pyruvate => Oxaloacetate. ATP + Pyruvate + HCO3- <=> ADP + Orthophosphate + Oxaloacetate (R00344, EC 6.4.1.1). Catalysed by pyruvate carboxylase: pyc (GDS87_04555).
* 3-Methyl-2-oxobutanoic acid => alpha-Isopropylmalate. alpha-Isopropylmalate + CoA <=> Acetyl-CoA + 3-Methyl-2-oxobutanoic acid + H2O (R01213, EC 2.3.3.13). Catalysed by 2-isopropylmalate synthase: GDS87_22445.
* alpha-Isopropylmalate => (2R,3S)-3-Isopropylmalate. (2R,3S)-3-Isopropylmalate <=> alpha-Isopropylmalate (R10170, EC 4.2.1.33). Catalysed by 3-isopropylmalate/(R)-2-methylmalate dehydratase large subunit: leuC; 3-isopropylmalate/(R)-2-methylmalate dehydratase small subunit: leuD.
* (2R,3S)-3-Isopropylmalate => 4-Methyl-2-oxopentanoate. (2R,3S)-3-Isopropylmalate + NAD+ <=> 4-Methyl-2-oxopentanoate + CO2 + NADH + H+ (R10052, EC 1.1.1.85). Catalysed by 3-isopropylmalate dehydrogenase: leuB.
* L-Aspartate <=> Oxaloacetate. L-Aspartate + 2-Oxoglutarate <=> Oxaloacetate + L-Glutamate (R00355, EC 2.6.1.1). Catalysed by aspartate aminotransferase: GDS87_07915.
* L-Aspartate => L-Asparagine. ATP + L-Aspartate + L-Glutamine + H2O <=> AMP + Diphosphate + L-Asparagine + L-Glutamate (R00578, EC 6.3.5.4). Catalysed by asparagine synthase (glutamine-hydrolysing): asnB (GDS87_00105), asnB (GDS87_18345), GDS87_19120.
* L-Glutamate => L-Glutamine. ATP + L-Glutamate + Ammonia <=> ADP + Orthophosphate + L-Glutamine (R00253, EC 6.3.1.2). Catalysed by glutamine synthetase: glnA (GDS87_05925), glnA (GDS87_06345).
* Glycine <=> L-Serine. 5,10-Methylenetetrahydrofolate + Glycine + H2O <=> Tetrahydrofolate + L-Serine (R00945, EC 2.1.2.1). Catalysed by glycine hydroxymethyltransferase: GDS87_02905, GDS87_08510.
* L-Serine => Pyruvate. L-Serine <=> Pyruvate + Ammonia (R00220, EC 4.3.1.17, 4.3.1.19). Catalysed by L-serine dehydratase: sdaAB (GDS87_05150), sdaAA (GDS87_05155); threonine dehydratase: ilvA.
* (S)-1-Pyrroline-5-carboxylate => L-Proline. L-Proline + NAD+ <=> (S)-1-Pyrroline-5-carboxylate + NADH + H+ (R01248, EC 1.5.1.2). Catalysed by pyrroline-5-carboxylate reductase: proC.
* O-Phospho-L-serine => L-Cysteine. O-Phospho-L-serine + Hydrogen sulfide <=> L-Cysteine + Orthophosphate (R07274, EC 2.5.1.47). Catalysed by cysteine synthase: cysK, GDS87_16325.
* L-Histidinol => L-Histidine. L-Histidinol + 2 NAD+ + H2O <=> L-Histidine + 2 NADH + 2 H+ (R01158, EC 1.1.1.23). Catalysed by histidinol dehydrogenase: hisD.

[Modules complete in this genome]
* Lysine biosynthesis, DAP dehydrogenase pathway, aspartate => lysine (M00526)
* Serine biosynthesis, glycerate-3P => serine (M00020)
* Cysteine biosynthesis, serine => cysteine (M00021)
* Shikimate pathway, phosphoenolpyruvate + erythrose-4P => chorismate (M00022)
* Tryptophan biosynthesis, chorismate => tryptophan (M00023)
* Histidine biosynthesis, PRPP => histidine (M00026)
* Ornithine biosynthesis, glutamate => ornithine (M00028)
* Citrate cycle, first carbon oxidation, oxaloacetate => 2-oxoglutarate (M00010)
* Glycolysis, core module involving three-carbon compounds (M00002)
* PRPP biosynthesis, ribose-5P => PRPP (M00005)
* Pentose phosphate pathway, non-oxidative phase, fructose-6P => ribose-5P (M00007)
* Proline biosynthesis, glutamate => proline (M00015)
* Methionine biosynthesis, aspartate => homoserine => methionine (M00017)
* Threonine biosynthesis, aspartate => homoserine => threonine (M00018)
* Leucine biosynthesis, 2-oxoisovalerate => 2-oxoisocaproate (M00432)
* Arginine biosynthesis, ornithine => arginine (M00844)
